Biosynthesis of cofactors - Wolbachia endosymbiont of Ceratosolen solmsi
KEGG pathway weno01240
Organism: Wolbachia endosymbiont of Ceratosolen solmsi (Prokaryotes > Bacteria > Alphaproteobacteria > Wolbachia)
Genes are placed on KEGG's reference pathway by orthology. The organism may not use every step.
Only part of this genome's gene assignments is listed here.
Class: Pathway map

Lipoic acid biosynthesis, plants and bacteria, octanoyl-ACP => dihydrolipoyl-E2/H (module M00881, complete in this genome)
Step 1: Octanoyl-[acp] => [Lipoyl-carrier protein E2]-N6-octanoyl-L-lysine. Octanoyl-[acp] + Lipoyl-carrier protein E2 <=> [Lipoyl-carrier protein E2]-N6-octanoyl-L-lysine + Acyl-carrier protein (R12427, EC 2.3.1.181). Catalysed by lipoyl(octanoyl) transferase: lipB (HUB95_00525).
Step 2: [Lipoyl-carrier protein E2]-N6-octanoyl-L-lysine => Enzyme N6-(dihydrolipoyl)lysine. [Lipoyl-carrier protein E2]-N6-octanoyl-L-lysine + [Fe-S] cluster scaffold protein carrying a [4Fe-4S]2+ cluster + 2 S-Adenosyl-L-methionine + 2 Reduced [2Fe-2S] ferredoxin + 8 H+ <=> Enzyme N6-(dihydrolipoyl)lysine + [Fe-S] cluster scaffold protein + 2 Hydrogen sulfide + 4 Fe2+ + 2 L-Methionine + 2 5'-Deoxyadenosine + 2 Oxidized [2Fe-2S] ferredoxin (R12423, EC 2.8.1.8). Catalysed by lipoyl synthase: lipA (HUB95_03875).
Step 3: From the substrate of step 1: Octanoyl-[acp] => [Glycine cleavage system H]-N6-octanoyl-L-lysine. Octanoyl-[acp] + Glycine cleavage system H <=> [Glycine cleavage system H]-N6-octanoyl-L-lysine + Acyl-carrier protein (R12428, EC 2.3.1.181). Catalysed by lipoyl(octanoyl) transferase: lipB.
Step 4: [Glycine cleavage system H]-N6-octanoyl-L-lysine => Dihydrolipoylprotein. [Glycine cleavage system H]-N6-octanoyl-L-lysine + [Fe-S] cluster scaffold protein carrying a [4Fe-4S]2+ cluster + 2 S-Adenosyl-L-methionine + 2 Reduced [2Fe-2S] ferredoxin + 8 H+ <=> Dihydrolipoylprotein + [Fe-S] cluster scaffold protein + 2 Hydrogen sulfide + 4 Fe2+ + 2 L-Methionine + 2 5'-Deoxyadenosine + 2 Oxidized [2Fe-2S] ferredoxin (R12424, EC 2.8.1.8). Catalysed by lipoyl synthase: lipA.

Adenine ribonucleotide biosynthesis, IMP => ADP,ATP (module M00049, complete in this genome)
Step 1: IMP => N6-(1,2-Dicarboxyethyl)-AMP. GTP + IMP + L-Aspartate <=> GDP + Orthophosphate + N6-(1,2-Dicarboxyethyl)-AMP (R01135, EC 6.3.4.4). Catalysed by adenylosuccinate synthase: HUB95_04180.
Step 2: N6-(1,2-Dicarboxyethyl)-AMP => AMP. Reaction R01083.
Step 3: AMP => ADP. ATP + AMP <=> 2 ADP (R00127, EC 2.7.4.3). Catalysed by adenylate kinase: HUB95_02380.
Step 4: ADP => ATP. ATP + NDP <=> ADP + Nucleoside triphosphate (R00331, EC 2.7.4.6). Catalysed by nucleoside-diphosphate kinase: ndk (HUB95_00925).

Glutathione biosynthesis, glutamate => glutathione (module M00118, complete in this genome)
Step 1: L-Glutamate => gamma-L-Glutamyl-L-cysteine. ATP + L-Glutamate + L-Cysteine <=> ADP + Orthophosphate + gamma-L-Glutamyl-L-cysteine (R00894, EC 6.3.2.2). Catalysed by glutamate---cysteine ligase: gshA (HUB95_00945).
Step 2: gamma-L-Glutamyl-L-cysteine => Glutathione. ATP + gamma-L-Glutamyl-L-cysteine + Glycine <=> ADP + Orthophosphate + Glutathione (R00497, EC 6.3.2.3). Catalysed by glutathione synthase: gshB (HUB95_04310).

Pimeloyl-ACP biosynthesis, BioC-BioH pathway, malonyl-ACP => pimeloyl-ACP (module M00572, partly present)
Step 1: Malonyl-[acyl-carrier protein] => Malonyl-[acp] methyl ester. Reaction R09543.
Step 2: Malonyl-[acp] methyl ester => 3-Ketoglutaryl-[acp] methyl ester. Malonyl-[acp] methyl ester + Malonyl-[acyl-carrier protein] <=> 3-Ketoglutaryl-[acp] methyl ester + CO2 + Acyl-carrier protein (R10115, EC 2.3.1.179). Catalysed by 3-oxoacyl-[acyl-carrier-protein] synthase II: fabF (HUB95_00975).
Step 3: 3-Ketoglutaryl-[acp] methyl ester => 3-Hydroxyglutaryl-[acp] methyl ester. 3-Ketoglutaryl-[acp] methyl ester + NADPH + H+ <=> 3-Hydroxyglutaryl-[acp] methyl ester + NADP+ (R10116, EC 1.1.1.100). Catalysed by 3-oxoacyl-[acyl-carrier protein] reductase: fabG (HUB95_02440).
Step 4: 3-Hydroxyglutaryl-[acp] methyl ester => Enoylglutaryl-[acp] methyl ester. 3-Hydroxyglutaryl-[acp] methyl ester <=> Enoylglutaryl-[acp] methyl ester + H2O (R10117, EC 4.2.1.59). Catalysed by 3-hydroxyacyl-[acyl-carrier-protein] dehydratase: fabZ (HUB95_05595).
Step 5: Enoylglutaryl-[acp] methyl ester => Glutaryl-[acp] methyl ester. Reaction R10118.
Step 6: Glutaryl-[acp] methyl ester => 3-Ketopimeloyl-[acp] methyl ester. Glutaryl-[acp] methyl ester + Malonyl-[acyl-carrier protein] <=> 3-Ketopimeloyl-[acp] methyl ester + CO2 + Acyl-carrier protein (R10119, EC 2.3.1.179). Catalysed by 3-oxoacyl-[acyl-carrier-protein] synthase II: fabF.
Step 7: 3-Ketopimeloyl-[acp] methyl ester => 3-Hydroxypimeloyl-[acp] methyl ester. 3-Ketopimeloyl-[acp] methyl ester + NADPH + H+ <=> 3-Hydroxypimeloyl-[acp] methyl ester + NADP+ (R10120, EC 1.1.1.100). Catalysed by 3-oxoacyl-[acyl-carrier protein] reductase: fabG.
Step 8: 3-Hydroxypimeloyl-[acp] methyl ester => Enoylpimeloyl-[acp] methyl ester. 3-Hydroxypimeloyl-[acp] methyl ester <=> Enoylpimeloyl-[acp] methyl ester + H2O (R10121, EC 4.2.1.59). Catalysed by 3-hydroxyacyl-[acyl-carrier-protein] dehydratase: fabZ.
Step 9: Enoylpimeloyl-[acp] methyl ester => Pimeloyl-[acyl-carrier protein] methyl ester. Reaction R10122.
Step 10: Pimeloyl-[acyl-carrier protein] methyl ester => Pimeloyl-[acyl-carrier protein]. Reaction R09725.

Pyrimidine ribonucleotide biosynthesis, UMP => UDP/UTP,CDP/CTP (module M00052, partly present)
Step 1: UMP <=> UDP. Reaction R00158.
Step 2: UDP <=> UTP. ATP + UDP <=> ADP + UTP (R00156, EC 2.7.4.6). Catalysed by nucleoside-diphosphate kinase: ndk.
Step 3: UTP => CTP. ATP + UTP + Ammonia <=> ADP + Orthophosphate + CTP (R00571, EC 6.3.4.2). Catalysed by CTP synthase: HUB95_03475. Alternatively: ATP + UTP + L-Glutamine + H2O <=> ADP + Orthophosphate + CTP + L-Glutamate (R00573, EC 6.3.4.2). Catalysed by CTP synthase: HUB95_03475.
Step 4: CTP <=> CDP. ATP + CDP <=> ADP + CTP (R00570, EC 2.7.4.6). Catalysed by nucleoside-diphosphate kinase: ndk.

Heme biosynthesis, animals and fungi, glycine => heme (module M00868, partly present)
Step 1: Glycine => 5-Aminolevulinate. Succinyl-CoA + Glycine <=> 5-Aminolevulinate + CoA + CO2 (R00830, EC 2.3.1.37). Catalysed by 5-aminolevulinate synthase: hemA (HUB95_05240).
Step 2: 5-Aminolevulinate => Porphobilinogen. 2 5-Aminolevulinate <=> Porphobilinogen + 2 H2O (R00036, EC 4.2.1.24). Catalysed by porphobilinogen synthase: hemB (HUB95_04550).
Step 3: Porphobilinogen => Hydroxymethylbilane. 4 Porphobilinogen + H2O <=> Hydroxymethylbilane + 4 Ammonia (R00084, EC 2.5.1.61). Catalysed by hydroxymethylbilane synthase: hemC (HUB95_03100).
Step 4: Hydroxymethylbilane => Uroporphyrinogen III. Reaction R03165.
Step 5: Uroporphyrinogen III => Coproporphyrinogen III. Reaction R03197.
Step 6: Coproporphyrinogen III => Protoporphyrinogen IX. Coproporphyrinogen III + Oxygen <=> Protoporphyrinogen IX + 2 CO2 + 2 H2O (R03220, EC 1.3.3.3). Catalysed by coproporphyrinogen III oxidase: hemF (HUB95_01080).
Step 7: Protoporphyrinogen IX => Protoporphyrin. Reaction R03222.
Step 8: Protoporphyrin => Heme. Reaction R00310.

Further reactions
- Protoporphyrinogen IX => Protoporphyrin. Protoporphyrinogen IX + 3 Acceptor <=> Protoporphyrin + 3 Reduced acceptor (R12605, EC 1.3.99.-). Catalysed by protoporphyrinogen IX oxidase: hemJ (HUB95_03235).
- 2,5-Diamino-6-(5-phospho-D-ribosylamino)pyrimidin-4(3H)-one => 5-Amino-6-(5'-phosphoribosylamino)uracil. 2,5-Diamino-6-(5-phospho-D-ribosylamino)pyrimidin-4(3H)-one + H2O <=> 5-Amino-6-(5'-phosphoribosylamino)uracil + Ammonia (R03459, EC 3.5.4.26). Catalysed by diaminohydroxyphosphoribosylaminopyrimidine deaminase / 5-amino-6-(5-phosphoribosylamino)uracil reductase: ribD (HUB95_02160).
- 5-Amino-6-(5'-phosphoribosylamino)uracil => 5-Amino-6-(5'-phospho-D-ribitylamino)uracil. 5-Amino-6-(5'-phospho-D-ribitylamino)uracil + NADP+ <=> 5-Amino-6-(5'-phosphoribosylamino)uracil + NADPH + H+ (R03458, EC 1.1.1.193). Catalysed by diaminohydroxyphosphoribosylaminopyrimidine deaminase / 5-amino-6-(5-phosphoribosylamino)uracil reductase: ribD.
- D-Ribulose 5-phosphate => L-3,4-Dihydroxybutan-2-one 4-phosphate. D-Ribulose 5-phosphate <=> L-3,4-Dihydroxybutan-2-one 4-phosphate + Formate (R07281, EC 4.1.99.12). Catalysed by 3,4-dihydroxy 2-butanone 4-phosphate synthase: ribB (HUB95_02425).
- Demethylmenaquinol => Menaquinol. Demethylmenaquinol + S-Adenosyl-L-methionine <=> Menaquinol + S-Adenosyl-L-homocysteine (R09736, EC 2.1.1.163). Catalysed by demethylmenaquinone methyltransferase / 2-methoxy-6-polyprenyl-1,4-benzoquinol methylase: ubiE (HUB95_03870).
- 4-Hydroxy-3-polyprenylbenzoate => 2-Polyprenylphenol. 2-Polyprenylphenol + CO2 <=> 4-Hydroxy-3-polyprenylbenzoate (R04985, EC 4.1.1.98). Catalysed by 4-hydroxy-3-polyprenylbenzoate decarboxylase: HUB95_05065.
- 2-Polyprenyl-6-methoxyphenol => 2-Methoxy-6-all-trans-polyprenyl-1,4-benzoquinol. 2-Polyprenyl-6-methoxyphenol + Oxygen <=> 2-Methoxy-6-all-trans-polyprenyl-1,4-benzoquinol + H2O (R12658, EC 1.14.13.-). Catalysed by 2-octaprenyl-6-methoxyphenol hydroxylase: ubiH (HUB95_04630).
- 2-Methoxy-6-all-trans-polyprenyl-1,4-benzoquinol => 5-Methoxy-2-methyl-3-(all-trans-polyprenyl)benzene-1,4-diol. S-Adenosyl-L-methionine + 2-Methoxy-6-all-trans-polyprenyl-1,4-benzoquinol <=> S-Adenosyl-L-homocysteine + 5-Methoxy-2-methyl-3-(all-trans-polyprenyl)benzene-1,4-diol (R09737, EC 2.1.1.201). Catalysed by demethylmenaquinone methyltransferase / 2-methoxy-6-polyprenyl-1,4-benzoquinol methylase: ubiE.
- 5-Methoxy-2-methyl-3-(all-trans-polyprenyl)benzene-1,4-diol => 3-Demethylubiquinol. 5-Methoxy-2-methyl-3-(all-trans-polyprenyl)benzene-1,4-diol + Reduced acceptor + Oxygen <=> 3-Demethylubiquinol + Acceptor + H2O (R12067, EC 1.14.99.60). Catalysed by 3-demethoxyubiquinol 3-hydroxylase: HUB95_00770.
- 6-(Hydroxymethyl)-7,8-dihydropterin => Dihydropteroate. 6-(Hydroxymethyl)-7,8-dihydropterin + 4-Aminobenzoate <=> Dihydropteroate + H2O (R03066, EC 2.5.1.15). Catalysed by 2-amino-4-hydroxy-6-hydroxymethyldihydropteridine diphosphokinase / dihydropteroate synthase: folP (HUB95_01460).
- 6-Hydroxymethyl-7,8-dihydropterin diphosphate => Dihydropteroate. 6-Hydroxymethyl-7,8-dihydropterin diphosphate + 4-Aminobenzoate <=> Diphosphate + Dihydropteroate (R03067, EC 2.5.1.15). Catalysed by 2-amino-4-hydroxy-6-hydroxymethyldihydropteridine diphosphokinase / dihydropteroate synthase: folP.
- Dihydropteroate => Dihydrofolate. ATP + Dihydropteroate + L-Glutamate <=> ADP + Orthophosphate + Dihydrofolate (R02237, EC 6.3.2.12, 6.3.2.17). Catalysed by dihydrofolate synthase / folylpolyglutamate synthase: HUB95_00700.
- 3-Amino-2-oxopropyl phosphate => Pyridoxine phosphate. 3-Amino-2-oxopropyl phosphate + 1-Deoxy-D-xylulose 5-phosphate <=> Pyridoxine phosphate + Orthophosphate + 2 H2O (R05838, EC 2.6.99.2). Catalysed by pyridoxine 5-phosphate synthase: HUB95_04400.
- Pyridoxine phosphate => Pyridoxal phosphate. Pyridoxine phosphate + Oxygen <=> Hydrogen peroxide + Pyridoxal phosphate (R00278, EC 1.4.3.5). Catalysed by pyridoxamine 5'-phosphate oxidase: pdxH (HUB95_00820).
- Pantetheine 4'-phosphate => Dephospho-CoA. ATP + Pantetheine 4'-phosphate <=> Diphosphate + Dephospho-CoA (R03035, EC 2.7.7.3). Catalysed by pantetheine-phosphate adenylyltransferase: coaD (HUB95_03175).
- L-Glutamine => Carbamoyl phosphate. 2 ATP + L-Glutamine + HCO3- + H2O <=> 2 ADP + Orthophosphate + L-Glutamate + Carbamoyl phosphate (R00575, EC 6.3.5.5). Catalysed by carbamoyl-phosphate synthase large subunit: carB (HUB95_05170); carbamoyl-phosphate synthase small subunit: carA (HUB95_02255).
- Orotidine 5'-phosphate => UMP. Orotidine 5'-phosphate <=> UMP + CO2 (R00965, EC 4.1.1.23). Catalysed by orotidine-5'-phosphate decarboxylase: pyrF (HUB95_03445).
- Dephospho-CoA => CoA. ATP + Dephospho-CoA <=> ADP + CoA (R00130, EC 2.7.1.24). Catalysed by dephospho-CoA kinase: coaE (HUB95_02465).
- 5,10-Methylenetetrahydrofolate <=> 5,10-Methenyltetrahydrofolate. 5,10-Methylenetetrahydrofolate + NADP+ <=> 5,10-Methenyltetrahydrofolate + NADPH (R01220, EC 1.5.1.5). Catalysed by methylenetetrahydrofolate dehydrogenase (NADP+) / methenyltetrahydrofolate cyclohydrolase: folD (HUB95_03780).
- 5,10-Methenyltetrahydrofolate <=> 10-Formyltetrahydrofolate. 5,10-Methenyltetrahydrofolate + H2O <=> 10-Formyltetrahydrofolate + H+ (R01655, EC 3.5.4.9). Catalysed by methylenetetrahydrofolate dehydrogenase (NADP+) / methenyltetrahydrofolate cyclohydrolase: folD.
- Heme O => Heme A. Heme O + H2O + 2 Acceptor <=> Heme A + 2 Reduced acceptor (R07412, EC 1.17.99.9). Catalysed by heme a synthase: HUB95_03300.
- Tetrahydrofolate <=> THF-L-glutamate. ATP + Tetrahydrofolate + L-Glutamate <=> ADP + Orthophosphate + THF-L-glutamate (R00942, EC 6.3.2.17). Catalysed by dihydrofolate synthase / folylpolyglutamate synthase: HUB95_00700.
- Thiamine => 5-(2-Hydroxyethyl)-4-methylthiazole + 4-Amino-5-hydroxymethyl-2-methylpyrimidine. Thiamine + H2O <=> 4-Amino-5-hydroxymethyl-2-methylpyrimidine + 5-(2-Hydroxyethyl)-4-methylthiazole + H+ (R02133, EC 3.5.99.2). Catalysed by thiaminase (transcriptional activator TenA): HUB95_04460.
- Enzyme N6-(dihydrolipoyl)lysine <=> Enzyme N6-(lipoyl)lysine. Enzyme N6-(dihydrolipoyl)lysine + NAD+ <=> Enzyme N6-(lipoyl)lysine + NADH + H+ (R07618, EC 1.8.1.4). Catalysed by dihydrolipoyl dehydrogenase: lpdA (HUB95_01955), lpdA (HUB95_04325).
- THF-polyglutamate <=> THF-polyglutamate. ATP + THF-polyglutamate(n) + L-Glutamate <=> ADP + Orthophosphate + THF-polyglutamate(n+1) (R04241, EC 6.3.2.17). Catalysed by dihydrofolate synthase / folylpolyglutamate synthase: HUB95_00700.

Modules complete in this genome
- Adenine ribonucleotide biosynthesis, IMP => ADP,ATP (M00049)
- Glutathione biosynthesis, glutamate => glutathione (M00118)
- Lipoic acid biosynthesis, plants and bacteria, octanoyl-ACP => dihydrolipoyl-E2/H (M00881)
